# Methylglyoxal Degradation II (SMP0530605)

Organism: Escherichia coli 536
Category: Metabolite Pathway / Metabolic
Propagated by homology from SMP0002096

## Summary
The most common pathway for methylglyoxal detoxification is the glyoxalase system, which is composed of two enzymes that together convert methylglyoxal to (R)-lactate in the presence of glutathione. However, in E. coli, a single enzyme, glyoxalase III, catalyzes this conversion in a single step without involvement of glutathione. Activity of glyoxalase III increases at the transition to stationary phase and expression is dependent on RpoS, suggesting that this pathway may be important during stationary phase. (EcoCyc)

## References
PMID 6386470, PMID 3882663, PMID 4582730